A KEGG organism pathway
Organism: Aeromonas encheleia (Prokaryotes > Bacteria > other Gammaproteobacteria > Aeromonas) (part 2 of 2)
Derived from the reference map by orthology, which does not show that the pathway is active here.

Further reactions:
* Pyruvate <=> Phosphoenolpyruvate. ATP + Pyruvate <=> ADP + Phosphoenolpyruvate (R00200, EC 2.7.1.40). Catalysed by pyruvate kinase: pyk-2 (NCTC12917_02835), pyk-3 (NCTC12917_02996).
* Phosphonoacetaldehyde <=> Acetaldehyde. Phosphonoacetaldehyde + H2O <=> Acetaldehyde + Orthophosphate (R00747, EC 3.11.1.1). Catalysed by phosphonoacetaldehyde hydrolase: phnX (NCTC12917_03269).
* Pyruvate <=> Acetyl-CoA. Pyruvate + CoA + NAD+ <=> Acetyl-CoA + CO2 + NADH + H+ (R00209, EC 1.2.1.104). Catalysed by pyruvate dehydrogenase E1 component: aceE (NCTC12917_03762); dihydrolipoyl dehydrogenase: lpdA (NCTC12917_03760); pyruvate dehydrogenase E2 component (dihydrolipoyllysine-residue acetyltransferase): aceF (NCTC12917_03761).
* Pyruvate <=> Acetyl-CoA. Acetyl-CoA + Formate <=> CoA + Pyruvate (R00212, EC 2.3.1.54). Catalysed by formate C-acetyltransferase: pflB (NCTC12917_01830).
* Succinate semialdehyde <=> Succinate. Succinate semialdehyde + NAD+ + H2O <=> Succinate + NADH + H+ (R00713, EC 1.2.1.16). Catalysed by succinate-semialdehyde dehydrogenase / glutarate-semialdehyde dehydrogenase: gabD.
* Succinate semialdehyde <=> Succinate. Succinate semialdehyde + NADP+ + H2O <=> Succinate + NADPH + H+ (R00714, EC 1.2.1.16, 1.2.1.79). Catalysed by succinate-semialdehyde dehydrogenase / glutarate-semialdehyde dehydrogenase: gabD.
* L-Glutamate <=> L-Glutamine. 2 L-Glutamate + NADP+ <=> L-Glutamine + 2-Oxoglutarate + NADPH + H+ (R00114, EC 1.4.1.13). Catalysed by glutamate synthase (NADPH) large chain: gltB; glutamate synthase (NADPH) small chain: gltD.
* L-Glutamate <=> 2-Oxoglutarate. L-Glutamate + NAD+ + H2O <=> 2-Oxoglutarate + Ammonia + NADH + H+ (R00243, EC 1.4.1.2). Catalysed by glutamate dehydrogenase: gdhB (NCTC12917_02144).
* 2-Oxoglutarate <=> Succinyl-CoA. 2-Oxoglutarate + CoA + NAD+ <=> Succinyl-CoA + CO2 + NADH + H+ (R08549, EC 1.2.1.105). Catalysed by 2-oxoglutarate dehydrogenase E1 component: sucA (NCTC12917_01825); dihydrolipoyl dehydrogenase: lpdA; 2-oxoglutarate dehydrogenase E2 component (dihydrolipoamide succinyltransferase): sucB (NCTC12917_01826).
* L-Glutamate <=> 4-Aminobutanoate. L-Glutamate <=> 4-Aminobutanoate + CO2 (R00261, EC 4.1.1.15). Catalysed by glutamate decarboxylase: ddc_1 (NCTC12917_00822).
* 4-Aminobutanoate <=> Succinate semialdehyde. 4-Aminobutanoate + 2-Oxoglutarate <=> Succinate semialdehyde + L-Glutamate (R01648, EC 2.6.1.19). Catalysed by 4-aminobutyrate aminotransferase / (S)-3-amino-2-methylpropionate transaminase / 5-aminovalerate transaminase: gabT.
* L-Glutamate <=> L-Glutamyl-tRNA(Glu). tRNA(Glu) + L-Glutamate + ATP <=> L-Glutamyl-tRNA(Glu) + Diphosphate + AMP (R05578, EC 6.1.1.17). Catalysed by glutamyl-tRNA synthetase: gltX (NCTC12917_00888).
* L-Glutamyl-tRNA(Glu) <=> (S)-4-Amino-5-oxopentanoate. L-Glutamyl-tRNA(Glu) + NADPH + H+ <=> (S)-4-Amino-5-oxopentanoate + tRNA(Glu) + NADP+ (R04109, EC 1.2.1.70). Catalysed by glutamyl-tRNA reductase: hemA (NCTC12917_01167).
* (S)-4-Amino-5-oxopentanoate <=> 5-Aminolevulinate. 5-Aminolevulinate <=> (S)-4-Amino-5-oxopentanoate (R02272, EC 5.4.3.8). Catalysed by glutamate-1-semialdehyde 2,1-aminomutase: hemL_1 (NCTC12917_01567), hemL_2 (NCTC12917_03494).
* 5-Aminolevulinate <=> Porphobilinogen. 2 5-Aminolevulinate <=> Porphobilinogen + 2 H2O (R00036, EC 4.2.1.24). Catalysed by porphobilinogen synthase: hemB (NCTC12917_04202).
* Porphobilinogen <=> Hydroxymethylbilane. 4 Porphobilinogen + H2O <=> Hydroxymethylbilane + 4 Ammonia (R00084, EC 2.5.1.61). Catalysed by hydroxymethylbilane synthase: hemC (NCTC12917_00381).
* Hydroxymethylbilane <=> Uroporphyrinogen III. Hydroxymethylbilane <=> Uroporphyrinogen III + H2O (R03165, EC 4.2.1.75). Catalysed by uroporphyrinogen-III synthase: NCTC12917_00380.
* Uroporphyrinogen III <=> Precorrin 2. 2 S-Adenosyl-L-methionine + Uroporphyrinogen III <=> 2 S-Adenosyl-L-homocysteine + Precorrin 2 (R03194, EC 2.1.1.107). Catalysed by uroporphyrin-III C-methyltransferase / precorrin-2 dehydrogenase / sirohydrochlorin ferrochelatase: cysG_1 (NCTC12917_00154), cysG_2 (NCTC12917_03542); uroporphyrin-III C-methyltransferase: cobA (NCTC12917_00922); uroporphyrin-III C-methyltransferase: hemX (NCTC12917_00379).
* Precorrin 2 <=> Sirohydrochlorin. Precorrin 2 + NAD+ <=> Sirohydrochlorin + NADH + H+ (R03947, EC 1.3.1.76). Catalysed by uroporphyrin-III C-methyltransferase / precorrin-2 dehydrogenase / sirohydrochlorin ferrochelatase: cysG_1, cysG_2.
* Isocitrate <=> Glyoxylate. Isocitrate <=> Succinate + Glyoxylate (R00479, EC 4.1.3.1). Catalysed by isocitrate/methylisocitrate lyase: aceA.
* Isocitrate <=> 2-Oxoglutarate. Isocitrate + NAD+ <=> 2-Oxoglutarate + CO2 + NADH + H+ (R00709, EC 1.1.1.41). Catalysed by isocitrate dehydrogenase (NAD+): icd_2 (NCTC12917_03236).
* 3-Phospho-D-glycerate <=> 3-Phosphonooxypyruvate. 3-Phospho-D-glycerate + NAD+ <=> 3-Phosphonooxypyruvate + NADH + H+ (R01513, EC 1.1.1.95). Catalysed by D-3-phosphoglycerate dehydrogenase / 2-oxoglutarate reductase: tkrA (NCTC12917_00979), serA (NCTC12917_02562).
* Glycerone phosphate <=> Methylglyoxal. Glycerone phosphate <=> Methylglyoxal + Orthophosphate (R01016, EC 4.2.3.3). Catalysed by methylglyoxal synthase: mgsA (NCTC12917_03729).
* D-Ribose 5-phosphate <=> 5-Phospho-alpha-D-ribose 1-diphosphate. ATP + D-Ribose 5-phosphate <=> AMP + 5-Phospho-alpha-D-ribose 1-diphosphate (R01049, EC 2.7.6.1). Catalysed by ribose-phosphate pyrophosphokinase: prs (NCTC12917_01164).
* L-Serine <=> O-Acetyl-L-serine. L-Serine + Acetyl-CoA <=> O-Acetyl-L-serine + CoA (R00586, EC 2.3.1.30). Catalysed by serine O-acetyltransferase: cysE (NCTC12917_03963).
* Hydrogen sulfide + O-Acetyl-L-serine <=> Acetate + L-Cysteine. O-Acetyl-L-serine + Hydrogen sulfide <=> L-Cysteine + Acetate (R00897, EC 2.5.1.47). Catalysed by cysteine synthase: cysM_1 (NCTC12917_01361), cysK (NCTC12917_03047).
* L-Serine <=> 5,10-Methylenetetrahydromethanopterin. L-Serine + 5,6,7,8-Tetrahydromethanopterin <=> 5,10-Methylenetetrahydromethanopterin + Glycine + H2O (R09099, EC 2.1.2.1). Catalysed by glycine hydroxymethyltransferase: glyA.
* 2-Phospho-D-glycerate <=> 3-Phospho-D-glycerate (R01518, EC 5.4.2.12). Catalysed by 2,3-bisphosphoglycerate-independent phosphoglycerate mutase: gpmI (NCTC12917_04040).
* alpha-D-Glucose 6-phosphate <=> beta-D-Fructose 6-phosphate (R02740, EC 5.3.1.9). Catalysed by glucose-6-phosphate isomerase: pgi.
* Homogentisate <=> 4-Maleylacetoacetate. Homogentisate + Oxygen <=> 4-Maleylacetoacetate (R02519, EC 1.13.11.5). Catalysed by homogentisate 1,2-dioxygenase: hmgA (NCTC12917_02474).
* 4-Maleylacetoacetate <=> 4-Fumarylacetoacetate (R03181, EC 5.2.1.2). Catalysed by maleylacetoacetate isomerase: maiA (NCTC12917_02472).
* 4-Hydroxybenzoate <=> Phenol. 4-Hydroxybenzoate <=> Phenol + CO2 (R01238, EC 4.1.1.61). Catalysed by flavin prenyltransferase: NCTC12917_03519.
* S-(Hydroxymethyl)glutathione <=> S-Formylglutathione. S-(Hydroxymethyl)glutathione + NAD+ <=> S-Formylglutathione + NADH + H+ (R06983, EC 1.1.1.284). Catalysed by S-(hydroxymethyl)glutathione dehydrogenase / alcohol dehydrogenase: frmA (NCTC12917_04114).
* S-Formylglutathione <=> Formate. S-Formylglutathione + H2O <=> Formate + Glutathione (R00527, EC 3.1.2.12). Catalysed by S-formylglutathione hydrolase: yeiG (NCTC12917_04115).
* D-Gluconic acid <=> 6-Phospho-D-gluconate. ATP + D-Gluconic acid <=> ADP + 6-Phospho-D-gluconate (R01737, EC 2.7.1.12). Catalysed by gluconokinase: aroK-1 (NCTC12917_04046).
* 2-Dehydro-3-deoxy-D-gluconate <=> (4S)-4,6-Dihydroxy-2,5-dioxohexanoate. 2-Dehydro-3-deoxy-D-gluconate + NAD+ <=> (4S)-4,6-Dihydroxy-2,5-dioxohexanoate + NADH + H+ (R01542, EC 1.1.1.127). Catalysed by 2-dehydro-3-deoxy-D-gluconate 5-dehydrogenase: kduD (NCTC12917_01799).
* L-Aspartate 4-semialdehyde <=> (2S,4S)-4-Hydroxy-2,3,4,5-tetrahydrodipicolinate. L-Aspartate 4-semialdehyde + Pyruvate <=> (2S,4S)-4-Hydroxy-2,3,4,5-tetrahydrodipicolinate + H2O (R10147, EC 4.3.3.7). Catalysed by 4-hydroxy-tetrahydrodipicolinate synthase: dapA-1 (NCTC12917_03460), dapA-2 (NCTC12917_03697).
* 3-Hydroxypimeloyl-CoA <=> 3-Oxopimeloyl-CoA. 3-Hydroxypimeloyl-CoA + NAD+ <=> 3-Oxopimeloyl-CoA + NADH + H+ (R05305, EC 1.1.1.35). Catalysed by 3-hydroxyacyl-CoA dehydrogenase / enoyl-CoA hydratase / 3-hydroxybutyryl-CoA epimerase: fadJ; 3-hydroxyacyl-CoA dehydrogenase / enoyl-CoA hydratase / 3-hydroxybutyryl-CoA epimerase / enoyl-CoA isomerase: fadB.
* 3-Oxopimeloyl-CoA <=> Glutaryl-CoA. 3-Oxopimeloyl-CoA + CoA <=> Glutaryl-CoA + Acetyl-CoA (R05586, EC 2.3.1.16). Catalysed by acetyl-CoA acyltransferase: fadI, fadA.
* Ammonia <=> L-Glutamine. ATP + L-Glutamate + Ammonia <=> ADP + Orthophosphate + L-Glutamine (R00253, EC 6.3.1.2). Catalysed by glutamine synthetase: glnA_1 (NCTC12917_00134), glnA_2 (NCTC12917_04056).
* Acrylic acid <=> Acrylamide. Acrylic acid + Ammonia <=> Acrylamide + H2O (R05551, EC 3.5.1.4). Catalysed by amidase: mdlY (NCTC12917_00784).
* 3'-Phosphoadenylyl sulfate <=> Adenylyl sulfate. 3'-Phosphoadenylyl sulfate + H2O <=> Adenylyl sulfate + Orthophosphate (R00508, EC 3.1.3.7). Catalysed by 3'(2'), 5'-bisphosphate nucleotidase: cysQ (NCTC12917_00819), cysQ-1 (NCTC12917_03652).
* O-Succinyl-L-homoserine + Hydrogen sulfide <=> L-Homocysteine + Succinate (R01288, EC 2.5.1.48). Catalysed by cystathionine gamma-synthase: metB (NCTC12917_03647).
* Hydrogen sulfide <=> Sulfur. Hydrogen sulfide + NAD+ <=> Sulfur + NADH + H+ (R10419, EC 1.8.1.18). Catalysed by CoA-dependent NAD(P)H sulfur oxidoreductase: npr (NCTC12917_00200).
* Hydrogen sulfide <=> Sulfur. Hydrogen sulfide + NADP+ <=> Sulfur + NADPH + H+ (R10438, EC 1.8.1.18). Catalysed by CoA-dependent NAD(P)H sulfur oxidoreductase: npr.
* Thiosulfate <=> Sulfite. Thiosulfate + Cyanide ion <=> Sulfite + Thiocyanate (R01931, EC 2.8.1.1). Catalysed by thiosulfate sulfurtransferase: glpE (NCTC12917_04186).
* Thiosulfate <=> Tetrathionate. Tetrathionate + 2 e- <=> 2 Thiosulfate (R10150). Catalysed by tetrathionate reductase subunit A: ddhA (NCTC12917_03349); tetrathionate reductase subunit B: ddhB (NCTC12917_03351).
* Carbamoyl phosphate <=> Ammonia + CO2. ATP + Ammonia + HCO3- <=> ADP + Carbamoyl phosphate + H2O (R00150, EC 2.7.2.2). Catalysed by carbamate kinase: arcC-2 (NCTC12917_00182).
* D-Glucose 1-phosphate <=> UDP-glucose. UTP + D-Glucose 1-phosphate <=> Diphosphate + UDP-glucose (R00289, EC 2.7.7.9). Catalysed by UTP--glucose-1-phosphate uridylyltransferase: galU (NCTC12917_00817).
* UDP-glucose <=> UDP-glucuronate. UDP-glucose + H2O + 2 NAD+ <=> UDP-glucuronate + 2 NADH + 2 H+ (R00286, EC 1.1.1.22). Catalysed by UDPglucose 6-dehydrogenase: ywqF (NCTC12917_03402).
* O-Phospho-L-serine <=> L-Serine. O-Phospho-L-serine + H2O <=> L-Serine + Orthophosphate (R00582, EC 3.1.3.3). Catalysed by phosphoserine phosphatase: serB_1 (NCTC12917_00551).
* (R)-Lactate <=> Pyruvate. (R)-Lactate + NAD+ <=> Pyruvate + NADH + H+ (R00704, EC 1.1.1.28). Catalysed by D-lactate dehydrogenase: ldhA (NCTC12917_00129).
* Ethanol <=> Acetaldehyde. Ethanol + NAD+ <=> Acetaldehyde + NADH + H+ (R00754, EC 1.1.1.1). Catalysed by S-(hydroxymethyl)glutathione dehydrogenase / alcohol dehydrogenase: frmA; acetaldehyde dehydrogenase / alcohol dehydrogenase: adhE; alcohol dehydrogenase: adhB_1 (NCTC12917_01326).
* alpha-D-Glucose <=> beta-D-Glucose (R01602, EC 5.1.3.3). Catalysed by aldose 1-epimerase: galM_1 (NCTC12917_00169), galM_2 (NCTC12917_02977).
* beta-D-Glucose <=> beta-D-Glucose 6-phosphate. ATP + beta-D-Glucose <=> ADP + beta-D-Glucose 6-phosphate (R01600, EC 2.7.1.2). Catalysed by glucokinase: glk (NCTC12917_02833).
* beta-D-Glucose <=> beta-D-Glucose 6-phosphate. Polyphosphate + beta-D-Glucose <=> Polyphosphate + beta-D-Glucose 6-phosphate (R02187, EC 2.7.1.63). Catalysed by polyphosphate glucokinase: ppgK (NCTC12917_03441).
* alpha-D-Glucose <=> alpha-D-Glucose 6-phosphate. ATP + alpha-D-Glucose <=> ADP + alpha-D-Glucose 6-phosphate (R01786, EC 2.7.1.2). Catalysed by glucokinase: glk.
* alpha-D-Glucose <=> alpha-D-Glucose 6-phosphate. Polyphosphate + alpha-D-Glucose <=> Polyphosphate + alpha-D-Glucose 6-phosphate (R02189, EC 2.7.1.63). Catalysed by polyphosphate glucokinase: ppgK.
* D-Glucose 1-phosphate <=> alpha-D-Glucose 6-phosphate (R00959, EC 5.4.2.2). Catalysed by phosphoglucomutase: pgm (NCTC12917_01397).
* Butanal <=> Butanoyl-CoA. Butanal + CoA + NAD+ <=> Butanoyl-CoA + NADH + H+ (R01172, EC 1.2.1.10). Catalysed by acetaldehyde dehydrogenase / alcohol dehydrogenase: adhE.
* Butanoyl-CoA <=> Crotonoyl-CoA. Butanoyl-CoA + NAD+ <=> Crotonoyl-CoA + NADH + H+ (R01171, EC 1.3.1.44). Catalysed by enoyl-[acyl-carrier protein] reductase / trans-2-enoyl-CoA reductase (NAD+): NCTC12917_00047, NCTC12917_01596.
* Benzoyl phosphate <=> Benzoate. Benzoyl phosphate + H2O <=> Benzoate + Orthophosphate (R01421, EC 3.6.1.7). Catalysed by acylphosphatase: yccX (NCTC12917_02088).
* Pyridoxamine <=> Pyridoxal. Pyridoxamine + H2O + Oxygen <=> Pyridoxal + Ammonia + Hydrogen peroxide (R01710, EC 1.4.3.5). Catalysed by pyridoxamine 5'-phosphate oxidase: pdxH (NCTC12917_01275).
* Pyridoxine <=> Pyridoxal. Pyridoxine + Oxygen <=> Pyridoxal + Hydrogen peroxide (R01711, EC 1.4.3.5). Catalysed by pyridoxamine 5'-phosphate oxidase: pdxH.
* L-Homoserine <=> O-Phospho-L-homoserine. ATP + L-Homoserine <=> ADP + O-Phospho-L-homoserine (R01771, EC 2.7.1.39). Catalysed by homoserine kinase: thrB (NCTC12917_03024).
* O-Phospho-L-homoserine <=> L-Threonine. O-Phospho-L-homoserine + H2O <=> L-Threonine + Orthophosphate (R01466, EC 4.2.3.1). Catalysed by threonine synthase: thrC_1 (NCTC12917_03023), thrC_2 (NCTC12917_03619).
* L-Homoserine <=> L-Aspartate 4-semialdehyde. L-Homoserine + NAD+ <=> L-Aspartate 4-semialdehyde + NADH + H+ (R01773, EC 1.1.1.3). Catalysed by bifunctional aspartokinase / homoserine dehydrogenase 1: thrA; bifunctional aspartokinase / homoserine dehydrogenase 2: metL.
* L-Homoserine <=> L-Aspartate 4-semialdehyde. L-Homoserine + NADP+ <=> L-Aspartate 4-semialdehyde + NADPH + H+ (R01775, EC 1.1.1.3). Catalysed by bifunctional aspartokinase / homoserine dehydrogenase 1: thrA; bifunctional aspartokinase / homoserine dehydrogenase 2: metL.
* L-Homoserine <=> O-Succinyl-L-homoserine. Succinyl-CoA + L-Homoserine <=> CoA + O-Succinyl-L-homoserine (R01777, EC 2.3.1.46). Catalysed by homoserine O-succinyltransferase/O-acetyltransferase: metA (NCTC12917_00402).
* L-Rhamnose <=> L-Rhamnulose (R02437, EC 5.3.1.14). Catalysed by L-rhamnose isomerase: rhaA (NCTC12917_03314).
* L-Rhamnulose <=> L-Rhamnulose 1-phosphate. ATP + L-Rhamnulose <=> ADP + L-Rhamnulose 1-phosphate (R03014, EC 2.7.1.5). Catalysed by rhamnulokinase: rhaB (NCTC12917_03315).
* L-Rhamnulose 1-phosphate <=> (S)-Lactaldehyde + Glycerone phosphate. L-Rhamnulose 1-phosphate <=> Glycerone phosphate + (S)-Lactaldehyde (R02263, EC 4.1.2.19). Catalysed by rhamnulose-1-phosphate aldolase: rhaD (NCTC12917_03318).
* Trimethylamine N-oxide <=> Trimethylamine. Trimethylamine + 2 Ferricytochrome c + H2O <=> Trimethylamine N-oxide + 2 Ferrocytochrome c + 2 H+ (R02560, EC 1.7.2.3). Catalysed by trimethylamine-N-oxide reductase (cytochrome c): dmsA (NCTC12917_00226).
* N-Succinyl-LL-2,6-diaminoheptanedioate <=> LL-2,6-Diaminoheptanedioate. N-Succinyl-LL-2,6-diaminoheptanedioate + H2O <=> Succinate + LL-2,6-Diaminoheptanedioate (R02734, EC 3.5.1.18). Catalysed by succinyl-diaminopimelate desuccinylase: dapE (NCTC12917_01339).
* LL-2,6-Diaminoheptanedioate <=> meso-2,6-Diaminoheptanedioate (R02735, EC 5.1.1.7). Catalysed by diaminopimelate epimerase: dapF (NCTC12917_00386).
* meso-2,6-Diaminoheptanedioate <=> L-Lysine. meso-2,6-Diaminoheptanedioate <=> L-Lysine + CO2 (R00451, EC 4.1.1.20). Catalysed by diaminopimelate decarboxylase: lysA (NCTC12917_00385).
* D-Fructose <=> D-Fructose 1-phosphate. Protein N(pi)-phospho-L-histidine + D-Fructose <=> Protein histidine + D-Fructose 1-phosphate (R03232, EC 2.7.1.202). Catalysed by fructose PTS system EIIB component: manP_3 (NCTC12917_02988); fructose PTS system EIIBC or EIIC component: fruA (NCTC12917_02196).
* 3-Hydroxy-3-(4-methylpent-3-en-1-yl)glutaryl-CoA <=> 7-Methyl-3-oxo-6-octenoyl-CoA. 3-Hydroxy-3-(4-methylpent-3-en-1-yl)glutaryl-CoA <=> 7-Methyl-3-oxo-6-octenoyl-CoA + Acetate (R08090, EC 4.1.3.4). Catalysed by hydroxymethylglutaryl-CoA lyase: yngG (NCTC12917_01918).
* 7-Methyl-3-oxo-6-octenoyl-CoA <=> 5-Methylhex-4-enoyl-CoA + Acetyl-CoA. 7-Methyl-3-oxo-6-octenoyl-CoA + CoA <=> 5-Methylhex-4-enoyl-CoA + Acetyl-CoA (R08091, EC 2.3.1.16). Catalysed by acetyl-CoA acyltransferase: fadI, fadA.
* (2E)-5-Methylhexa-2,4-dienoyl-CoA <=> 3-Hydroxy-5-methylhex-4-enoyl-CoA. (2E)-5-Methylhexa-2,4-dienoyl-CoA + H2O <=> 3-Hydroxy-5-methylhex-4-enoyl-CoA (R08093, EC 4.2.1.17). Catalysed by 3-hydroxyacyl-CoA dehydrogenase / enoyl-CoA hydratase / 3-hydroxybutyryl-CoA epimerase: fadJ; 3-hydroxyacyl-CoA dehydrogenase / enoyl-CoA hydratase / 3-hydroxybutyryl-CoA epimerase / enoyl-CoA isomerase: fadB.
* 3-Hydroxy-5-methylhex-4-enoyl-CoA <=> 5-Methyl-3-oxo-4-hexenoyl-CoA. 3-Hydroxy-5-methylhex-4-enoyl-CoA + NAD+ <=> 5-Methyl-3-oxo-4-hexenoyl-CoA + NADH + H+ (R08094, EC 1.1.1.35). Catalysed by 3-hydroxyacyl-CoA dehydrogenase / enoyl-CoA hydratase / 3-hydroxybutyryl-CoA epimerase: fadJ; 3-hydroxyacyl-CoA dehydrogenase / enoyl-CoA hydratase / 3-hydroxybutyryl-CoA epimerase / enoyl-CoA isomerase: fadB.
* 5-Methyl-3-oxo-4-hexenoyl-CoA <=> 3-Methylcrotonyl-CoA. 5-Methyl-3-oxo-4-hexenoyl-CoA + CoA <=> 3-Methylcrotonyl-CoA + Acetyl-CoA (R08095, EC 2.3.1.16). Catalysed by acetyl-CoA acyltransferase: fadI, fadA.
* 2-Aminoethylphosphonate <=> Phosphonoacetaldehyde. 2-Aminoethylphosphonate + Pyruvate <=> Phosphonoacetaldehyde + L-Alanine (R04152, EC 2.6.1.37). Catalysed by 2-aminoethylphosphonate-pyruvate transaminase: phnW (NCTC12917_03271).
* O-Phospho-L-serine <=> 3-Phosphonooxypyruvate. O-Phospho-L-serine + 2-Oxoglutarate <=> 3-Phosphonooxypyruvate + L-Glutamate (R04173, EC 2.6.1.52). Catalysed by phosphoserine aminotransferase: serC (NCTC12917_01778).
* 2,3,4,5-Tetrahydrodipicolinate <=> (2S,4S)-4-Hydroxy-2,3,4,5-tetrahydrodipicolinate. 2,3,4,5-Tetrahydrodipicolinate + NAD+ + H2O <=> (2S,4S)-4-Hydroxy-2,3,4,5-tetrahydrodipicolinate + NADH + H+ (R04198, EC 1.17.1.8). Catalysed by 4-hydroxy-tetrahydrodipicolinate reductase: dapB (NCTC12917_02558).
* 2,3,4,5-Tetrahydrodipicolinate <=> (2S,4S)-4-Hydroxy-2,3,4,5-tetrahydrodipicolinate. 2,3,4,5-Tetrahydrodipicolinate + NADP+ + H2O <=> (2S,4S)-4-Hydroxy-2,3,4,5-tetrahydrodipicolinate + NADPH + H+ (R04199, EC 1.17.1.8). Catalysed by 4-hydroxy-tetrahydrodipicolinate reductase: dapB.
* 2,3,4,5-Tetrahydrodipicolinate <=> N-Succinyl-2-L-amino-6-oxoheptanedioate. Succinyl-CoA + 2,3,4,5-Tetrahydrodipicolinate + H2O <=> CoA + N-Succinyl-2-L-amino-6-oxoheptanedioate (R04365, EC 2.3.1.117). Catalysed by 2,3,4,5-tetrahydropyridine-2,6-dicarboxylate N-succinyltransferase: dapD (NCTC12917_03215).
* N-Succinyl-LL-2,6-diaminoheptanedioate <=> N-Succinyl-2-L-amino-6-oxoheptanedioate. N-Succinyl-LL-2,6-diaminoheptanedioate + 2-Oxoglutarate <=> N-Succinyl-2-L-amino-6-oxoheptanedioate + L-Glutamate (R04475, EC 2.6.1.17). Catalysed by acetylornithine/N-succinyldiaminopimelate aminotransferase: argD (NCTC12917_01139).
* trans-3-Chloro-2-propene-1-ol <=> trans-3-Chloroallyl aldehyde. trans-3-Chloro-2-propene-1-ol + NAD+ <=> trans-3-Chloroallyl aldehyde + NADH + H+ (R05233, EC 1.1.1.1). Catalysed by S-(hydroxymethyl)glutathione dehydrogenase / alcohol dehydrogenase: frmA; acetaldehyde dehydrogenase / alcohol dehydrogenase: adhE; alcohol dehydrogenase: adhB_1.
* cis-3-Chloro-2-propene-1-ol <=> cis-3-Chloroallyl aldehyde. cis-3-Chloro-2-propene-1-ol + NAD+ <=> cis-3-Chloroallyl aldehyde + NADH + H+ (R05234, EC 1.1.1.1). Catalysed by S-(hydroxymethyl)glutathione dehydrogenase / alcohol dehydrogenase: frmA; acetaldehyde dehydrogenase / alcohol dehydrogenase: adhE; alcohol dehydrogenase: adhB_1.
* Benzoylacetyl-CoA <=> Benzoyl-CoA. Benzoylacetyl-CoA + CoA <=> Benzoyl-CoA + Acetyl-CoA (R05506, EC 2.3.1.16). Catalysed by acetyl-CoA acyltransferase: fadI, fadA.
* 1-Hydroxymethylnaphthalene <=> 1-Naphthaldehyde. 1-Hydroxymethylnaphthalene + NAD+ <=> 1-Naphthaldehyde + NADH + H+ (R06917, EC 1.1.1.1). Catalysed by S-(hydroxymethyl)glutathione dehydrogenase / alcohol dehydrogenase: frmA; acetaldehyde dehydrogenase / alcohol dehydrogenase: adhE; alcohol dehydrogenase: adhB_1.
* (2-Naphthyl)methanol <=> 2-Naphthaldehyde. (2-Naphthyl)methanol + NAD+ <=> 2-Naphthaldehyde + NADH + H+ (R06927, EC 1.1.1.1). Catalysed by S-(hydroxymethyl)glutathione dehydrogenase / alcohol dehydrogenase: frmA; acetaldehyde dehydrogenase / alcohol dehydrogenase: adhE; alcohol dehydrogenase: adhB_1.
* 2-Phenylacetamide <=> Phenylacetic acid. 2-Phenylacetamide + H2O <=> Phenylacetic acid + Ammonia (R02540, EC 3.5.1.4). Catalysed by amidase: mdlY.
* Benzamide <=> Benzoate. Benzamide + H2O <=> Benzoate + Ammonia (R05590, EC 3.5.1.4). Catalysed by amidase: mdlY.
* Trinitrotoluene <=> 4-Hydroxylamino-2,6-dinitrotoluene. Trinitrotoluene + 2 NADPH + 2 H+ <=> 4-Hydroxylamino-2,6-dinitrotoluene + 2 NADP+ + H2O (R08014, EC 1.-.-.-). Catalysed by N-ethylmaleimide reductase: nemA (NCTC12917_02464).
* 2,4-Diamino-6-nitrotoluene <=> 2,4-Diamino-6-hydroxylaminotoluene (R08034, EC 1.12.99.6). Catalysed by hydrogenase large subunit: hybC (NCTC12917_01707); hydrogenase small subunit: hybO (NCTC12917_01704).
* Trinitrotoluene <=> 4-Hydroxylamino-2,6-dinitrotoluene. Trinitrotoluene + 2 NADH + 2 H+ <=> 4-Hydroxylamino-2,6-dinitrotoluene + 2 NAD+ + H2O (R08017, EC 1.-.-.-). Catalysed by N-ethylmaleimide reductase: nemA.
* Trinitrotoluene <=> 2-Hydroxylamino-4,6-dinitrotoluene. Trinitrotoluene + 2 NADH + 2 H+ <=> 2-Hydroxylamino-4,6-dinitrotoluene + 2 NAD+ + H2O (R08042, EC 1.-.-.-). Catalysed by N-ethylmaleimide reductase: nemA.
* 3,24-Dioxocholest-4-en-26-oyl-CoA <=> 3-Oxochol-4-en-24-oyl-CoA. 3,24-Dioxocholest-4-en-26-oyl-CoA + CoA <=> 3-Oxochol-4-en-24-oyl-CoA + Propanoyl-CoA (R13467, EC 2.3.1.16). Catalysed by acetyl-CoA acyltransferase: fadI, fadA.
* 3,22-Dioxochol-4-en-24-oyl-CoA <=> 3-Oxopregnene-20-carboxyl-CoA. 3,22-Dioxochol-4-en-24-oyl-CoA + CoA <=> 3-Oxopregnene-20-carboxyl-CoA + Acetyl-CoA (R13471, EC 2.3.1.16). Catalysed by acetyl-CoA acyltransferase: fadI, fadA.
* 3-[(3aS,4S,5R,7aS)-5-Hydroxy-7a-methyl-1-oxooctahydro-1H-inden-4-yl]-3-oxopropanoyl-CoA <=> (3aS,4S,5R,7aS)-5-Hydroxy-7a-methyl-1-oxooctahydro-1H-indene-4-carboxyl-CoA + Acetyl-CoA. 3-[(3aS,4S,5R,7aS)-5-Hydroxy-7a-methyl-1-oxooctahydro-1H-inden-4-yl]-3-oxopropanoyl-CoA + CoA <=> (3aS,4S,5R,7aS)-5-Hydroxy-7a-methyl-1-oxooctahydro-1H-indene-4-carboxyl-CoA + Acetyl-CoA (R13479, EC 2.3.1.16). Catalysed by acetyl-CoA acyltransferase: fadI, fadA.
* 9-Carboxy-6-methyl-3,7-dioxononanoyl-CoA <=> 7-Carboxy-4-methyl-5-oxoheptanoyl-CoA. 9-Carboxy-6-methyl-3,7-dioxononanoyl-CoA + CoA <=> 7-Carboxy-4-methyl-5-oxoheptanoyl-CoA + Acetyl-CoA (R13483, EC 2.3.1.16). Catalysed by acetyl-CoA acyltransferase: fadI, fadA.

Other genes on the map:
* kduI (NCTC12917_01800): 4-deoxy-L-threo-5-hexosulose-uronate ketol-isomerase [K01815; EC 5.3.1.17]
* torC_1 (NCTC12917_00227): cytochrome c-type protein TorC [K03532]
* torD (NCTC12917_00992): chaperone protein TorD [K03533]
* fdx (NCTC12917_02404): ferredoxin, 2Fe-2S type, ISC system [K04755]

This pathway is Microbial metabolism in diverse environments - Aeromonas encheleia.
KEGG pathway ael01120

Modules complete in this genome:
* Pentose phosphate pathway, non-oxidative phase, fructose-6P => ribose-5P (M00007)
* Assimilatory sulfate reduction, sulfate => H2S (M00176)
* Dissimilatory nitrate reduction, nitrate => ammonia (M00530)
* Phosphate acetyltransferase-acetate kinase pathway, acetyl-CoA => acetate (M00579)
* CAM (Crassulacean acid metabolism), dark (M00168)
* Methylcitrate cycle (M00982)
* Sulfur reduction, sulfur => sulfide (M00986)
